Tetrahydrobiopterin metabolism in Staphylococcus aureus M1095
Subsystem of AGORA2 Staphylococcus aureus M1095, a genome-scale metabolic model of Staphylococcus aureus M1095, version 2.01. It holds 3 reactions and 2 genes.

1. 6, 7-Dihydropteridine Reductase, EC 1.5.1.34
   6,7-dihydrobiopterin + H+ + NADH → NAD+ + 5,6,7,8-tetrahydrobiopterin  (cytosol)
   Genes: U5Q_RS17120
   MetaNetX MNXR97436

2. GTP Cyclohydrolase I, EC 3.5.4.16
   GTP + H2O → 7,8-dihydroneopterin 3-triphosphate(4-) + Formate + H+  (cytosol)
   Genes: 1158468.3.454_2.peg
   Rhea 17476; KEGG R00424; MetaNetX MNXR100453

3. NADPH:6, 7-Dihydropteridine Oxidoreductase Ec:1.5.1.34
   6,7-dihydrobiopterin + H+ + NADPH → NADP+ + 5,6,7,8-tetrahydrobiopterin  (cytosol)
   Genes: U5Q_RS17120
   MetaNetX MNXR105334

Genes: U5Q_RS17120, 1158468.3.454_2.peg